One subsystem of PlantCoreMetabolism v1.3.0 (cropsinsilico/tissue-specific-FBA-models), a genome-scale metabolic model of an organism or community that the file does not name: 7 reactions and 43 genes.

1. RXN-3522:NIL, EC 1.6.5.4
   H+ + NADPH + 2 CPD-318 → NADP + 2 L-Ascorbate  (plastid)
   Genes: Glyma.11G209100 or Glyma.10G067500

2. RXN-3521:NIL, EC 1.11.1.11
   2 L-Ascorbate + HYDROGEN-PEROXIDE → 2 CPD-318 + 2 H2O  (plastid)
   Genes: Glyma.U021900 or Glyma.10G072600 or Glyma.12G032300 or Glyma.02G209000 or Glyma.01G164600 or Glyma.04G248300 or Glyma.06G068200 or Glyma.11G080900 or Glyma.15G180400 or Glyma.14G177200 or Glyma.11G107200 or Glyma.12G073100 or Glyma.06G114400 or Glyma.01G164700 or Glyma.11G078400 or Glyma.19G051400 or Glyma.01G162400 or Glyma.19G103900

3. RXN-3523:NIL
   2 CPD-318 → L-DEHYDRO-ASCORBATE + L-Ascorbate  (plastid)

4. 1.8.5.1-RXN:Glutathione dehydrogenase (ascorbate)
   L-DEHYDRO-ASCORBATE + 2 GSH → 0.09 OXIDIZED-GLUTATHIONE + L-Ascorbate + 0.09 H+ + 0.91 OXIDIZED-GLUTATHIONE  (plastid)
   Genes: Glyma.20G240300 or Glyma.17G227700 or Glyma.02G263800 or Glyma.14G096700 or Glyma.15G010700 or Glyma.04G051900 or Glyma.03G056300 or Glyma.13G363100 or Glyma.18G040100 or Glyma.08G209900 or Glyma.14G057300 or Glyma.11G216400 or Glyma.07G032600 or Glyma.06G052600 or Glyma.09G280900 or Glyma.10G291100

5. GLUTATHIONE-REDUCT-NADPH-RXN:Glutathione reductase (NADPH), EC 1.8.1.7
   0.09 OXIDIZED-GLUTATHIONE + 0.91 OXIDIZED-GLUTATHIONE + 1.09 H+ + NADPH → 2 GSH + NADP  (plastid)
   Genes: Glyma.10G032100 or Glyma.05G163500 or Glyma.02G142000 or Glyma.07G250600 or Glyma.02G074200 or Glyma.16G155700 or Glyma.02G141800

6. 1.8.5.1-RXN:Glutathione dehydrogenase (ascorbate)
   L-DEHYDRO-ASCORBATE + 2 GSH → 0.09 OXIDIZED-GLUTATHIONE + 0.91 OXIDIZED-GLUTATHIONE + L-Ascorbate + 0.09 H+  (mitochondrion)
   Genes: Glyma.20G240300 or Glyma.17G227700 or Glyma.02G263800 or Glyma.14G096700 or Glyma.15G010700 or Glyma.04G051900 or Glyma.03G056300 or Glyma.13G363100 or Glyma.18G040100 or Glyma.08G209900 or Glyma.14G057300 or Glyma.11G216400 or Glyma.07G032600 or Glyma.06G052600 or Glyma.09G280900 or Glyma.10G291100

7. GLUTATHIONE-REDUCT-NADPH-RXN:Glutathione reductase (NADPH), EC 1.8.1.7
   0.09 OXIDIZED-GLUTATHIONE + 0.91 OXIDIZED-GLUTATHIONE + NADPH + 1.09 H+ → NADP + 2 GSH  (mitochondrion)
   Genes: Glyma.10G032100 or Glyma.05G163500 or Glyma.02G142000 or Glyma.07G250600 or Glyma.02G074200 or Glyma.16G155700 or Glyma.02G141800

Subsystem: ascorbateglutathionecycle